KBase model GCF_000981525.1: Porphyrin and chlorophyll metabolism
Organism: Pseudolactococcus piscium MKFS47
18 reactions and 3 genes.
The model file names no subsystems; reactions are grouped by the subsystem or pathway that their identifiers have in BiGG, VMH, KEGG or MetaCyc, so a group may be only a fragment of its pathway.

1. L-Glutamate:tRNA(Glu) ligase (AMP-forming), EC 6.1.1.17, 6.1.1.24
   ATP + L-Glutamate + tRNA-Glu → PPi + AMP + H+ + L-Glutamyl-tRNA-Glu  (cytosol)
   Genes: LACPI_RS09430
   KEGG R05578

2. Fe(II):oxygen oxidoreductase, EC 1.16.3.1
   O2 + 4 H+ + 4 Fe2+ ⇌ 2 H2O + 4 fe3  (cytosol)
   Genes: LACPI_RS07180
   KEGG R00078

3. Nicotinate-nucleotide:dimethylbenzimidazole phospho-D-ribosyltransferase, EC 2.4.2.21
   Nicotinate ribonucleotide + Dimethylbenzimidazole → H+ + Niacin + alpha-Ribazole 5'-phosphate  (cytosol)
   KEGG R04148

4. alpha-ribazole 5-phosphate phosphatase, EC 3.1.3.73
   H2O + alpha-Ribazole 5'-phosphate → Phosphate + alpha-Ribazole  (cytosol)
   KEGG R04594

5. Adenosylcobalamin 5'-phosphate synthase, EC 2.7.8.26
   alpha-Ribazole + Adenosylcobinamide-GDP → H+ + GMP + Calomide  (cytosol)
   KEGG R05223

6. ATP:cobinamide Cobeta-adenosyltransferase, EC 2.5.1.17
   ATP + H+ + Cobinamide → Triphosphate + Adenosyl cobinamide  (cytosol)
   KEGG R07268

7. Adenosyl cobinamide kinase, EC 2.7.1.156
   ATP + Adenosyl cobinamide → ADP + H+ + Adenosyl cobinamide phosphate  (cytosol)
   KEGG R05221

8. Adenosyl cobinamide phosphate guanyltransferase, EC 2.7.7.62
   GTP + Adenosyl cobinamide phosphate → PPi + H+ + Adenosylcobinamide-GDP  (cytosol)
   KEGG R05222

9. 5-aminolevulinate hydro-lyase (adding 5-aminolevulinate and cyclizing; porphobilinogen-forming), EC 4.2.1.24
   2 5-Aminolevulinate → 2 H2O + H+ + Porphobilinogen  (cytosol)
   KEGG R00036

10. porphobilinogen:(4-[2-carboxyethyl]-3-[carboxymethyl]pyrrol-2-yl)methyltransferase (hydrolysing), EC 2.5.1.61, 4.3.1.8
   H2O + 4 Porphobilinogen → 4 NH3 + Hydroxymethylbilane  (cytosol)
   KEGG R00084

11. Hydroxymethylbilane hydro-lyase(cyclizing), EC 4.2.1.75
   Hydroxymethylbilane → H2O + UroporphyrinogenIII  (cytosol)
   KEGG R03165

12. Uroporphyrinogen-III carboxy-lyase, EC 4.1.1.37
   4 H+ + UroporphyrinogenIII → 4 CO2 + CoproporphyrinogenIII  (cytosol)
   KEGG R03197

13. Coproporphyrinogen:oxygen oxidoreductase(decarboxylating), EC 1.3.3.3
   O2 + 2 H+ + CoproporphyrinogenIII ⇌ 2 H2O + 2 CO2 + ProtoporphyrinogenIX  (cytosol)
   Genes: LACPI_RS06785
   KEGG R03220

14. Protoporphyrinogen-IX:oxygen oxidoreductase, EC 1.3.3.4
   3 O2 + 2 ProtoporphyrinogenIX → 6 H2O + 2 Protoporphyrin  (cytosol)
   KEGG R03222

15. protoheme ferro-lyase (protoporphyrin-forming), EC 4.99.1.1
   Protoporphyrin + Fe2+ → Heme + 2 H+  (cytosol)
   KEGG R00310

16. S-Adenosyl-L-methionine:uroporphyrin-III C-methyltransferase, EC 2.1.1.107
   2 S-Adenosyl-L-methionine + UroporphyrinogenIII → 2 S-Adenosyl-homocysteine + H+ + Precorrin 2  (cytosol)
   KEGG R03194

17. S-Adenosyl-L-methionine:uroporphyrin-III C-methyltransferase, EC 1.3.1.76
   NAD + Precorrin 2 → NADH + 2 H+ + Sirohydrochlorin  (cytosol)
   KEGG R03947

18. S-Adenosyl-L-methionine:uroporphyrin-III C-methyltransferase, EC 4.99.1.4
   Sirohydrochlorin + Fe2+ → 2 H+ + Siroheme  (cytosol)
   KEGG R02864